# Cysteine and methionine metabolism - Burkholderia sp. MS389
KEGG pathway burm00270
Organism: Burkholderia sp. MS389 (Prokaryotes > Bacteria > Betaproteobacteria > Burkholderia)
The steps and any description are KEGG's general ones. This genome's genes are matched to them by orthology.
Only part of this genome's gene assignments is listed here.
Class: Metabolism > Amino acid metabolism

Cysteine and methionine are sulfur-containing amino acids. Cysteine is synthesized from serine through different pathways in different organism groups. In bacteria and plants, cysteine is converted from serine (via acetylserine) by transfer of hydrogen sulfide. In animals, methionine-derived homocysteine is used as sulfur source and its condensation product with serine (cystathionine) is converted to cysteine. Cysteine is metabolized to pyruvate in multiple routes. Methionine is an essential amino acid, which animals cannot synthesize. In bacteria and plants, methionine is synthesized from aspartate. S-Adenosylmethionine (SAM), synthesized from methionine and ATP, is a methyl group donor in many important transfer reactions including DNA methylation for regulation of gene expression. SAM may also be used to regenerate methionine in the methionine salvage pathway.

## Methionine degradation (module M00035, complete in this genome)
1) L-Methionine => S-Adenosyl-L-methionine. Orthophosphate + Diphosphate + S-Adenosyl-L-methionine <=> ATP + L-Methionine + H2O (R00177, EC 2.5.1.6). Catalysed by S-adenosylmethionine synthetase: GJG85_16335.
2) S-Adenosyl-L-methionine => S-Adenosyl-L-homocysteine. S-Adenosyl-L-methionine + DNA cytosine <=> S-Adenosyl-L-homocysteine + 5-Methylcytosine in DNA (R04858, EC 2.1.1.37). Catalysed by DNA (cytosine-5)-methyltransferase 1: dcm (GJG85_00240).
3) S-Adenosyl-L-homocysteine => L-Homocysteine. S-Adenosyl-L-homocysteine + H2O <=> Adenosine + L-Homocysteine (R00192, EC 3.13.2.1). Catalysed by adenosylhomocysteinase: GJG85_01270.
4) L-Serine + L-Homocysteine => L-Cystathionine. L-Serine + L-Homocysteine <=> L-Cystathionine + H2O (R01290, EC 4.2.1.22). Catalysed by cystathionine beta-synthase: GJG85_30575.

## Methionine biosynthesis, aspartate => homoserine => methionine (module M00017, partly present)
1) L-Aspartate => 4-Phospho-L-aspartate. ATP + L-Aspartate <=> ADP + 4-Phospho-L-aspartate (R00480, EC 2.7.2.4). Catalysed by aspartate kinase: GJG85_11060.
2) 4-Phospho-L-aspartate => L-Aspartate 4-semialdehyde. L-Aspartate 4-semialdehyde + Orthophosphate + NADP+ <=> 4-Phospho-L-aspartate + NADPH + H+ (R02291, EC 1.2.1.11). Catalysed by aspartate-semialdehyde dehydrogenase: asd (GJG85_29180).
3) L-Aspartate 4-semialdehyde <=> L-Homoserine. L-Homoserine + NAD+ <=> L-Aspartate 4-semialdehyde + NADH + H+ (R01773, EC 1.1.1.3). Catalysed by homoserine dehydrogenase: GJG85_09555. Alternatively: L-Homoserine + NADP+ <=> L-Aspartate 4-semialdehyde + NADPH + H+ (R01775, EC 1.1.1.3). Catalysed by homoserine dehydrogenase: GJG85_09555.
4) L-Homoserine <=> O-Succinyl-L-homoserine. Succinyl-CoA + L-Homoserine <=> CoA + O-Succinyl-L-homoserine (R01777, EC 2.3.1.46). Catalysed by homoserine O-acetyltransferase/O-succinyltransferase: GJG85_16450.
5) O-Succinyl-L-homoserine => L-Cystathionine. Reaction R03260.
6) From the product of step 3: L-Homoserine => O-Phospho-L-homoserine. Reaction R01771.
7) O-Phospho-L-homoserine => L-Cystathionine. Reaction R13363.
8) L-Cystathionine => L-Homocysteine. L-Cystathionine + H2O <=> L-Homocysteine + Ammonia + Pyruvate (R01286, EC 4.4.1.13). Catalysed by cysteine-S-conjugate beta-lyase: metC (GJG85_08730), GJG85_09175.
9) L-Homocysteine => L-Methionine. 5-Methyltetrahydrofolate + L-Homocysteine <=> Tetrahydrofolate + L-Methionine (R00946, EC 2.1.1.13). Catalysed by 5-methyltetrahydrofolate--homocysteine methyltransferase: GJG85_15420, metH (GJG85_15425). Alternatively: 5-Methyltetrahydropteroyltri-L-glutamate + L-Homocysteine <=> Tetrahydropteroyltri-L-glutamate + L-Methionine (R04405, EC 2.1.1.14). Catalysed by 5-methyltetrahydropteroyltriglutamate--homocysteine methyltransferase: metE (GJG85_23555).

## Further reactions
* S-Adenosyl-L-methionine => S-Adenosylmethioninamine. S-Adenosyl-L-methionine + H+ <=> S-Adenosylmethioninamine + CO2 (R00178, EC 4.1.1.50). Catalysed by S-adenosylmethionine decarboxylase: speD (GJG85_21425).
* S-Adenosylmethioninamine => 5'-Methylthioadenosine. S-Adenosylmethioninamine + Putrescine <=> 5'-Methylthioadenosine + Spermidine (R01920, EC 2.5.1.16). Catalysed by spermidine synthase: speE (GJG85_03250), GJG85_21450, GJG85_33285.
* 5'-Methylthioadenosine => 5-Methylthio-D-ribose. 5'-Methylthioadenosine + H2O <=> Adenine + 5-Methylthio-D-ribose (R01401, EC 3.2.2.9). Catalysed by adenosylhomocysteine nucleosidase: GJG85_07250.
* 5'-Methylthioadenosine => S-Methyl-5-thio-D-ribose 1-phosphate. 5'-Methylthioadenosine + Orthophosphate <=> Adenine + S-Methyl-5-thio-D-ribose 1-phosphate (R01402, EC 2.4.2.28). Catalysed by purine-nucleoside/S-methyl-5'-thioadenosine phosphorylase / adenosine deaminase: pgeF (GJG85_09240).
* 4-Methylthio-2-oxobutanoic acid => L-Methionine. 4-Methylthio-2-oxobutanoic acid + L-Glutamate <=> L-Methionine + 2-Oxoglutarate (R07396, EC 2.6.1.57). Catalysed by aromatic-amino-acid transaminase: GJG85_11770, GJG85_18585.
* S-Adenosyl-L-homocysteine => S-Ribosyl-L-homocysteine. S-Adenosyl-L-homocysteine + H2O <=> S-Ribosyl-L-homocysteine + Adenine (R00194, EC 3.2.2.9). Catalysed by adenosylhomocysteine nucleosidase: GJG85_07250.
* L-Serine <=> O-Acetyl-L-serine. L-Serine + Acetyl-CoA <=> O-Acetyl-L-serine + CoA (R00586, EC 2.3.1.30). Catalysed by serine O-acetyltransferase: cysE (GJG85_11105), GJG85_25735, GJG85_27010.
* L-Methionine => Methanethiol. L-Methionine + H2O <=> Methanethiol + Ammonia + 2-Oxobutanoate (R00654, EC 4.4.1.11). Catalysed by methionine-gamma-lyase: GJG85_26520.
* Methanethiol => L-Methionine. O-Acetyl-L-homoserine + Methanethiol <=> L-Methionine + Acetate (R00651, EC 2.5.1.49). Catalysed by O-acetylhomoserine (thiol)-lyase: GJG85_27730.
* S-Adenosyl-L-methionine => N-Acyl-L-homoserine lactone + 5'-Methylthioadenosine. Acyl-[acyl-carrier protein] + S-Adenosyl-L-methionine <=> Acyl-carrier protein + 5'-Methylthioadenosine + N-Acyl-L-homoserine lactone (R08940, EC 2.3.1.184). Catalysed by acyl homoserine lactone synthase: GJG85_20585.
* L-Homoserine => O-Acetyl-L-homoserine. Acetyl-CoA + L-Homoserine <=> CoA + O-Acetyl-L-homoserine (R01776, EC 2.3.1.31). Catalysed by homoserine O-acetyltransferase/O-succinyltransferase: GJG85_16450.
* O-Acetyl-L-homoserine => L-Homocysteine. O-Acetyl-L-homoserine + Hydrogen sulfide <=> L-Homocysteine + Acetate (R01287, EC 2.5.1.49). Catalysed by O-acetylhomoserine (thiol)-lyase: GJG85_27730.
* O-Acetyl-L-homoserine => L-Homocysteine. O-Acetyl-L-homoserine + Thiosulfate + Thioredoxin + H+ <=> L-Homocysteine + Sulfite + Thioredoxin disulfide + Acetate (R02026). Catalysed by O-acetylhomoserine (thiol)-lyase: GJG85_27730.
* 2-Oxobutanoate <=> (S)-2-Aminobutanoate. (S)-2-Aminobutanoate + 2-Oxoglutarate <=> 2-Oxobutanoate + L-Glutamate (R10991, EC 2.6.1.42). Catalysed by branched-chain amino acid aminotransferase: GJG85_13990, GJG85_20165.
* (S)-2-Aminobutanoate => gamma-L-Glutamyl-L-2-aminobutyrate. ATP + L-Glutamate + (S)-2-Aminobutanoate <=> ADP + Orthophosphate + gamma-L-Glutamyl-L-2-aminobutyrate (R10993, EC 6.3.2.2). Catalysed by glutamate---cysteine ligase: GJG85_00110, GJG85_08685, gshA (GJG85_15160).
* L-Cysteine <=> Pyruvate. L-Cysteine + H2O <=> Hydrogen sulfide + Pyruvate + Ammonia (R00782, EC 4.4.1.13). Catalysed by cysteine-S-conjugate beta-lyase: metC, GJG85_09175.
* Mercaptopyruvate => Pyruvate. Mercaptopyruvate + Thioredoxin <=> Hydrogen sulfide + Pyruvate + Thioredoxin disulfide (R03105, EC 2.8.1.2). Catalysed by thiosulfate/3-mercaptopyruvate sulfurtransferase: GJG85_28780.
* L-Cysteine <=> D-Cysteine (R00903, EC 5.1.1.10). Catalysed by amino-acid racemase: GJG85_11400.
* L-Cystine => Thiocysteine. L-Cystine + H2O <=> Pyruvate + Ammonia + Thiocysteine (R02408, EC 4.4.1.13). Catalysed by cysteine-S-conjugate beta-lyase: metC, GJG85_09175.
* L-Serine => Dehydroalanine. L-Serine <=> Dehydroalanine + H2O (R00590, EC 4.3.1.17). Catalysed by L-serine dehydratase: GJG85_00980, GJG85_23055; L-serine/L-threonine ammonia-lyase: GJG85_06230.
* O-Phospho-L-serine <=> 3-Phosphonooxypyruvate. O-Phospho-L-serine + 2-Oxoglutarate <=> 3-Phosphonooxypyruvate + L-Glutamate (R04173, EC 2.6.1.52). Catalysed by phosphoserine aminotransferase: serC (GJG85_05170).
* 3-Phosphonooxypyruvate <=> 3-Phospho-D-glycerate. 3-Phospho-D-glycerate + NAD+ <=> 3-Phosphonooxypyruvate + NADH + H+ (R01513, EC 1.1.1.95). Catalysed by D-3-phosphoglycerate dehydrogenase / 2-oxoglutarate reductase: GJG85_00015, GJG85_19600.
* 1-Aminocyclopropane-1-carboxylate => 2-Oxobutanoate. 1-Aminocyclopropane-1-carboxylate + H2O <=> 2-Oxobutanoate + Ammonia (R00997, EC 3.5.99.7). Catalysed by 1-aminocyclopropane-1-carboxylate deaminase: GJG85_34545.
* O-Acetyl-L-serine => S-Sulfo-L-cysteine. O-Acetyl-L-serine + Thiosulfate <=> S-Sulfo-L-cysteine + Acetate (R03132, EC 2.5.1.144). Catalysed by S-sulfo-L-cysteine synthase (O-acetyl-L-serine-dependent): cysM (GJG85_05235).
* L-Methionine S-oxide => L-Methionine. L-Methionine + Thioredoxin disulfide + H2O <=> L-Methionine S-oxide + Thioredoxin (R02025, EC 1.8.4.14). Catalysed by L-methionine (R)-S-oxide reductase: GJG85_05735.
* (2R)-3-Sulfolactate <=> 3-Sulfopyruvate. (2R)-3-Sulfolactate + NAD+ <=> 3-Sulfopyruvate + NADH + H+ (R07136, EC 1.1.1.37). Catalysed by malate dehydrogenase: GJG85_29065.

## Modules complete in this genome
* Methionine degradation (M00035)
